One subsystem of KBase model GCF_001586165.1, a genome-scale metabolic model of Obesumbacterium proteus: 4 reactions and 4 genes.
The model file names no subsystems; reactions are grouped by the subsystem or pathway that their identifiers have in BiGG, VMH, KEGG or MetaCyc, so a group may be only a fragment of its pathway.

- L-Proline [extracellular space] + Na+ [extracellular space] <=> L-Proline [cytosol] + Na+ [cytosol]. Na+/Proline-L symporter, encoded by DSM2777_RS14605.
- Ca2+ [cytosol] + H+ [extracellular space] <=> Ca2+ [extracellular space] + H+ [cytosol]. calcium transport in/out via proton antiporter (EC 2.A.19.-.-), encoded by DSM2777_RS09225.
- H+ [extracellular space] + L-Lactate [extracellular space] <=> H+ [cytosol] + L-Lactate [cytosol]. L-lactate reversible transport via proton symport, encoded by DSM2777_RS11385.
- L-Lysine [extracellular space] + H+ [extracellular space] <=> L-Lysine [cytosol] + H+ [cytosol]. L-lysine reversible transport via proton symport, encoded by DSM2777_RS17490.

Subsystem: Transport, extracellular